One subsystem of EMBL GEMs Treponema medium ATCC 700293, a genome-scale metabolic model of Treponema medium ATCC 700293: 5 reactions and 5 genes.
The model file names no subsystems; reactions are grouped by the subsystem or pathway that their identifiers have in BiGG, VMH, KEGG or MetaCyc, so a group may be only a fragment of its pathway.

- Acetyl-CoA + Glycine <-> L-2-Amino-3-oxobutanoate + CoA in the cytosol. Glycine C-acetyltransferase (EC 2.3.1.37), encoded by WP_016522843.1.
- ATP + (R)-Glycerate -> D-Glycerate 2-phosphate + ADP + H+ in the cytosol. Glycerate kinase (EC 2.7.1.31), no gene assigned.
- 3-Phospho-D-glycerate + NAD+ -> 3-Phosphohydroxypyruvate + H+ + NADH in the cytosol. Phosphoglycerate dehydrogenase (EC 1.1.1.95), encoded by WP_016523298.1.
- 3-Phosphohydroxypyruvate + L-Glutamate -> 2-Oxoglutarate + O-Phospho-L-serine in the cytosol. Phosphoserine transaminase (EC 2.6.1.52), no gene assigned.
- L-Serine -> Ammonium + Pyruvate in the cytosol. L-serine deaminase (EC 4.3.1.19), encoded by WP_016522875.1 or (WP_016523901.1 and WP_016523902.1).

Genes: WP_016522843.1, WP_016523298.1, WP_016522875.1, WP_016523901.1, WP_016523902.1

Subsystem: Glycine and Serine Metabolism